Cationic antimicrobial peptide (CAMP) resistance - Streptomyces sp. Sge12
KEGG pathway stsg01503
Organism: Streptomyces sp. Sge12 (Prokaryotes > Bacteria > Actinomycetota > Streptomyces)
Projected from a reference pathway through KEGG orthologs, so not all of it need apply to this organism.
Only part of this genome's gene assignments is listed here.
Class: Human Diseases > Drug resistance: antimicrobial

Cationic antimicrobial peptides (CAMPs) play an important role in host defense against microbial infection and are key components of the innate immune response. These are found among all classes of life ranging from prokaryotes to humans. In addition to the natural peptides, thousands of synthetic variants have been produced. CAMPs weaken the integrity of the bacterial inner and outer membranes and subsequently kill bacterial cells. On the other hand, bacteria have developed a number of mechanisms against CAMPs. These resistance mechanisms include decreased affinity to CAMPs by substitution of anionic cell surface constituents with cationic molecules; biosynthesis and crosslinking of cell envelope components; external trapping mechanisms that bind or neutralize the CAMPs by direct secretion of proteins, or the release of CAMPs binding molecules from the host cell surface; membrane efflux pumps; and production of peptidases.

## Genes
* B6R96_24460: N-acetylmuramoyl-L-alanine amidase [K01448; EC 3.5.1.28]
* B6R96_17910: peptidyl-prolyl cis-trans isomerase [K03767; EC 5.2.1.8]
